One subsystem of AGORA 1.03 Sutterella parvirubra YIT 11816, a genome-scale metabolic model of Sutterella parvirubra YIT 11816: 134 reactions and 18 genes.

1. 1-tetradecanoyl-sn-glycerol 3-phosphate O-acyltransferase (n-C12:0), EC 2.3.1.51
   1-acyl-sn-glycerol 3-phosphate(2-) + Dodecanoyl-ACP (n-C12:0ACP) -> acyl carrier protein + 1,2-didodecanoyl-sn-glycerol 3-phosphate  (cytosol)
   Genes: g.27712.CDS.562 or g.27712.CDS.1116 or g.27712.CDS.1415

2. 2-methylbutanoyl-CoA[acyl-carrier-protein] transferase
   2-methylbutanoyl-CoA(4-) + acyl carrier protein <-> 2-methylbutanoyl-ACP,2-methylbutyryl-ACP + Coenzyme A  (cytosol)
   Genes: g.27712.CDS.1988

3. 14-methyl-hexa-decanoyl-ACP[acyl-carrier-protein] transferase
   14-methyl-hexa-decanoyl-ACP + Coenzyme A <-> acyl carrier protein + fa12coa,Anteiso-C17:0 CoA Anteisoheptadecanoyl-CoA  (cytosol)
   Genes: g.27712.CDS.1988

4. 12-methyl-tetra-decanoyl-ACP[acyl-carrier-protein] transferase
   12-methyl-tetra-decanoyl-ACP + Coenzyme A <-> acyl carrier protein + fa4coa,Anteiso-C15:0 CoA Anteisopentadecanoyl-CoA  (cytosol)
   Genes: g.27712.CDS.1988

5. 2-methylpropionyl-CoA[acyl-carrier-protein] transferase
   acyl carrier protein + isobutyryl-CoA(4-) <-> 2-methylpropionyl-ACP,isobutyryl-ACP + Coenzyme A  (cytosol)
   Genes: g.27712.CDS.1988

6. 14-methyl-pentadecanoyl-ACP[acyl-carrier-protein] transferase
   14-methyl-pentadecanoyl-ACP + Coenzyme A <-> acyl carrier protein + fa6coa,Iso-C16:0 CoA Isohexadecanoyl-CoA  (cytosol)
   Genes: g.27712.CDS.1988

7. 15-methyl-hexa-decanoyl-ACP[acyl-carrier-protein] transferase
   15-methyl-hexa-decanoyl-ACP + Coenzyme A <-> acyl carrier protein + fa11coa, Iso-C17:0 CoA Isoheptadecanoyl-CoA  (cytosol)
   Genes: g.27712.CDS.1988

8. 13-methyl-tetra-decanoyl-ACP[acyl-carrier-protein] transferase
   13-methyl-tetra-decanoyl-ACP + Coenzyme A <-> acyl carrier protein + fa3coa,Iso-C15:0 CoA Isopentadecanoyl-CoA  (cytosol)
   Genes: g.27712.CDS.1988

9. 12-methyl-tridecanoyl-ACP[acyl-carrier-protein] transferase
   12-methyl-tridecanoyl-ACP + Coenzyme A <-> acyl carrier protein + fa1coa,Iso-C14:0 CoA Isotetradecanoyl-CoA  (cytosol)
   Genes: g.27712.CDS.1988

10. 3-methylbutanoyl-CoA[acyl-carrier-protein] transferase
   acyl carrier protein + Isovaleryl-CoA <-> 3-methylbutanoyl-ACP,isovaleryl-ACP + Coenzyme A  (cytosol)
   Genes: g.27712.CDS.1988

11. hexadecanoyl-ACP[acyl-carrier-protein] transferase
   Coenzyme A + Palmitoyl-ACP (n-C16:0ACP) <-> acyl carrier protein + Palmitoyl-CoA (n-C16:0CoA)  (cytosol)
   Genes: g.27712.CDS.1988

12. stearyl-ACP[acyl-carrier-protein] transferase
   Coenzyme A + Octadecanoyl-ACP (n-C18:0ACP) <-> acyl carrier protein + Stearoyl-CoA (n-C18:0CoA)  (cytosol)
   Genes: g.27712.CDS.1988

13. tetradecanoyl-ACP[acyl-carrier-protein] transferase
   Coenzyme A + Myristoyl-ACP (n-C14:0ACP) <-> acyl carrier protein + Tetradecanoyl-CoA (n-C14:0CoA)  (cytosol)
   Genes: g.27712.CDS.1988

14. myristoyl-1-acylglycerol-3-phosphate O-acyltransferase
   1-tetradecanoyl-sn-glycerol 3-phosphate + Tetradecanoyl-CoA (n-C14:0CoA) -> Coenzyme A + 1,2-ditetradecanoyl-sn-glycerol 3-phosphate  (cytosol)
   Genes: g.27712.CDS.562 or g.27712.CDS.1116 or g.27712.CDS.1415

15. CDP-diacylglycerol synthetase (n-C14:0), EC 2.7.7.41
   CTP + proton + 1,2-ditetradecanoyl-sn-glycerol 3-phosphate -> CDP-1,2-ditetradecanoylglycerol + Diphosphate  (cytosol)
   Genes: g.27712.CDS.433 or g.27712.CDS.1613

16. Phosphatidylglycerol synthase (n-C14:0)
   CDP-1,2-ditetradecanoylglycerol + Glycerol 3-phosphate -> CMP + proton + Phosphatidylglycerophosphate (ditetradecanoyl, n-C14:0)  (cytosol)
   Genes: g.27712.CDS.451

17. phosphatidylglycerol phosphate phosphatase (n-C14:0)
   Water + Phosphatidylglycerophosphate (ditetradecanoyl, n-C14:0) -> Phosphatidylglycerol (ditetradecanoyl, n-C14:0) + hydrogenphosphate  (cytosol)
   Genes: g.27712.CDS.1438

18. myristoyl-cardiolipin synthase
   2 Phosphatidylglycerol (ditetradecanoyl, n-C14:0) <-> cardiolipin (tetratetradecanoyl, n-C14:0) + Glycerol  (cytosol)
   Genes: g.27712.CDS.771

19. palmitoyl-cardiolipin synthase
   2 Phosphatidylglycerol (dihexadecanoyl, n-C16:0) <-> cardiolipin (tetrahexadecanoyl, n-C16:0) + Glycerol  (cytosol)
   Genes: g.27712.CDS.771

20. stearoyl-cardiolipin synthase
   2 Phosphatidylglycerol (dioctadecanoyl, n-C18:0) <-> cardiolipin (tetraoctadecanoyl, n-C18:0) + Glycerol  (cytosol)
   Genes: g.27712.CDS.771

21. anteisopentadecanoyl-cardiolipin synthase
   2 Phosphatidylglycerol (12-methyl-tetradecanoyl, anteiso-C15) <-> cardiolipin (12-methyl-tetradecanoyl, anteiso-C15) + Glycerol  (cytosol)
   Genes: g.27712.CDS.771

22. anteisoheptadecanoyl-cardiolipin synthase
   2 Phosphatidylglycerol (14-methyl-hexadecanoyl, anteiso-C17) <-> cardiolipin (14-methyl-hexadecanoyl, anteiso-C17) + Glycerol  (cytosol)
   Genes: g.27712.CDS.771

23. isotetradecanoyl-cardiolipin synthase
   2 Phosphatidylglycerol (12-methyltridecanoyl, iso-C14) <-> cardiolipin (12-methyl-tridecanoyl, iso-C14) + Glycerol  (cytosol)
   Genes: g.27712.CDS.771

24. isopentadecanoyl-cardiolipin synthase
   2 Phosphatidylglycerol (13-methyltetradecanoyl, iso-C15) <-> cardiolipin (13-methyl-tetradecanoyl, iso-C15) + Glycerol  (cytosol)
   Genes: g.27712.CDS.771

25. isohexadecanoyl-cardiolipin synthase
   2 Phosphatidylglycerol (14-methylpentadecanoyl, iso-C16) <-> cardiolipin (14-methyl-pentadecanoyl, iso-C16) + Glycerol  (cytosol)
   Genes: g.27712.CDS.771

26. isoheptadecanoyl-cardiolipin synthase
   2 Phosphatidylglycerol (15-methyl-hexadecanoyl, iso-C17) <-> cardiolipin (15-methyl-hexadecanoyl, iso-C17) + Glycerol  (cytosol)
   Genes: g.27712.CDS.771

27. Glycerol dehydrogenase, EC 1.1.1.6
   Glycerol + Nicotinamide adenine dinucleotide -> glycerone + proton + Nicotinamide adenine dinucleotide - reduced  (cytosol)
   Genes: g.27712.CDS.1709 or g.27712.CDS.1709

28. dihydroxyacetone kinase, EC 2.7.1.29
   ATP + glycerone -> ADP + Dihydroxyacetone phosphate + proton  (cytosol)
   Genes: g.27712.CDS.1009

29. glycerol 3 phosphate dehydrogenase FAD
   Flavin adenine dinucleotide oxidized + Glycerol 3-phosphate <-> Dihydroxyacetone phosphate + Flavin adenine dinucleotide reduced  (cytosol)
   Genes: g.27712.CDS.1885

30. Glycerol Kinase, EC 2.7.1.30
   ATP + Glycerol -> ADP + Glycerol 3-phosphate + proton  (cytosol)
   Genes: g.27712.CDS.1617

31. glycerol-3-phosphate acyltransferase (C14:0), EC 2.3.1.15
   Glycerol 3-phosphate + Myristoyl-ACP (n-C14:0ACP) -> 1-tetradecanoyl-sn-glycerol 3-phosphate + acyl carrier protein  (cytosol)

32. 1-tetradecanoyl-sn-glycerol 3-phosphate O-acyltransferase (n-C14:0), EC 2.3.1.51
   1-tetradecanoyl-sn-glycerol 3-phosphate + Myristoyl-ACP (n-C14:0ACP) -> acyl carrier protein + 1,2-ditetradecanoyl-sn-glycerol 3-phosphate  (cytosol)
   Genes: g.27712.CDS.562 or g.27712.CDS.1415 or g.27712.CDS.1116

33. glycerol-3-phosphate acyltransferase (C18:0), EC 2.3.1.15
   Glycerol 3-phosphate + Octadecanoyl-ACP (n-C18:0ACP) -> 1-octadecanoyl-sn-glycerol 3-phosphate + acyl carrier protein  (cytosol)

34. stearoyl-1-acylglycerol-3-phosphate O-acyltransferase
   1-octadecanoyl-sn-glycerol 3-phosphate + Stearoyl-CoA (n-C18:0CoA) -> Coenzyme A + 1,2-dioctadecanoyl-sn-glycerol 3-phosphate  (cytosol)
   Genes: g.27712.CDS.1116 or g.27712.CDS.1415 or g.27712.CDS.562

35. CDP-diacylglycerol synthetase (n-C18:0), EC 2.7.7.41
   CTP + proton + 1,2-dioctadecanoyl-sn-glycerol 3-phosphate -> CDP-1,2-dioctadecanoylglycerol + Diphosphate  (cytosol)
   Genes: g.27712.CDS.433 or g.27712.CDS.1613

36. Phosphatidylglycerol synthase (n-C18:0), EC 2.7.8.5
   CDP-1,2-dioctadecanoylglycerol + Glycerol 3-phosphate -> CMP + proton + Phosphatidylglycerophosphate (dioctadecanoyl, n-C18:0)  (cytosol)
   Genes: g.27712.CDS.451

37. phosphatidylglycerol phosphate phosphatase (n-C18:0), EC 3.1.3.27
   Water + Phosphatidylglycerophosphate (dioctadecanoyl, n-C18:0) -> Phosphatidylglycerol (dioctadecanoyl, n-C18:0) + hydrogenphosphate  (cytosol)
   Genes: g.27712.CDS.1438

38. Phosphatidylserine syntase (n-C18:0), EC 2.7.8.8
   CDP-1,2-dioctadecanoylglycerol + L-serine -> CMP + proton + phosphatidylserine (dioctadecanoyl, n-C18:0)  (cytosol)
   Genes: g.27712.CDS.256

39. Phosphatidylserine decarboxylase (n-C18:0), EC 4.1.1.65
   proton + phosphatidylserine (dioctadecanoyl, n-C18:0) -> carbon dioxide + phosphatidylethanolamine (dioctadecanoyl, n-C18:0)  (cytosol)
   Genes: g.27712.CDS.147

40. Phosphatidate phosphatase (n-C18:0)
   Water + 1,2-dioctadecanoyl-sn-glycerol 3-phosphate -> 1,2-Diacyl-sn-glycerol (dioctadecanoyl, n-C18:0) + hydrogenphosphate  (cytosol)

41. diacylglycerol kinase (n-C18:0)
   1,2-Diacyl-sn-glycerol (dioctadecanoyl, n-C18:0) + ATP -> ADP + proton + 1,2-dioctadecanoyl-sn-glycerol 3-phosphate  (cytosol)
   Genes: g.27712.CDS.621

42. 1-octadecanoyl-sn-glycerol 3-phosphate O-acyltransferase (n-C18:0), EC 2.3.1.51
   1-octadecanoyl-sn-glycerol 3-phosphate + Octadecanoyl-ACP (n-C18:0ACP) -> acyl carrier protein + 1,2-dioctadecanoyl-sn-glycerol 3-phosphate  (cytosol)
   Genes: g.27712.CDS.1415 or g.27712.CDS.1116 or g.27712.CDS.562

43. anteisoheptadecanoyl-glycerol-3-phosphate O-acyltransferase
   fa12coa,Anteiso-C17:0 CoA Anteisoheptadecanoyl-CoA + Glycerol 3-phosphate -> 1-anteisoheptadecanoyl-sn-glycerol 3-phosphate (14-methyl-hexadecanoyl, anteiso-C17) + Coenzyme A  (cytosol)
   Genes: unknown gene

44. anteisoheptadecanoyl-1-acylglycerol-3-phosphate O-acyltransferase
   1-anteisoheptadecanoyl-sn-glycerol 3-phosphate (14-methyl-hexadecanoyl, anteiso-C17) + fa12coa,Anteiso-C17:0 CoA Anteisoheptadecanoyl-CoA -> Coenzyme A + 1,2-dianteisoheptadecanoyl-sn-glycerol 3-phosphate (14-methyl-hexadecanoyl, anteiso-C17)  (cytosol)
   Genes: g.27712.CDS.562 or g.27712.CDS.1116 or g.27712.CDS.1415

45. anteisoheptadecanoyl-phosphatidate cytidylyltransferase
   CTP + proton + 1,2-dianteisoheptadecanoyl-sn-glycerol 3-phosphate (14-methyl-hexadecanoyl, anteiso-C17) -> CDP-1,2-dianteisoheptadecanoylglycerol (14-methyl-hexadecanoyl, anteiso-C17) + Diphosphate  (cytosol)
   Genes: g.27712.CDS.1613 or g.27712.CDS.433

46. anteisoheptadecanoyl-CDPdiacylglycerolsn-glycerol-3-phosphate 3-phosphatidyltransferase
   CDP-1,2-dianteisoheptadecanoylglycerol (14-methyl-hexadecanoyl, anteiso-C17) + Glycerol 3-phosphate -> CMP + proton + Phosphatidylglycerophosphate (14-methyl-hexadecanoyl, anteiso-C17)  (cytosol)
   Genes: g.27712.CDS.451

47. anteisoheptadecanoyl-Phosphatidylglycerophosphate phosphohydrolase
   Water + Phosphatidylglycerophosphate (14-methyl-hexadecanoyl, anteiso-C17) -> Phosphatidylglycerol (14-methyl-hexadecanoyl, anteiso-C17) + hydrogenphosphate  (cytosol)
   Genes: g.27712.CDS.1438

48. anteisoheptadecanoyl-CDPdiacylglycerol-serine O-phosphatidyltransferase
   CDP-1,2-dianteisoheptadecanoylglycerol (14-methyl-hexadecanoyl, anteiso-C17) + L-serine -> CMP + proton + Phosphatidylserine (14-methyl-hexadecanoyl, anteiso-C17)  (cytosol)
   Genes: g.27712.CDS.256

49. anteisoheptadecanoyl-phosphatidylserine decarboxylase
   proton + Phosphatidylserine (14-methyl-hexadecanoyl, anteiso-C17) -> carbon dioxide + Phosphatidylethanolamine (14-methyl-hexadecanoyl, anteiso-C17)  (cytosol)
   Genes: g.27712.CDS.147

50. anteisoheptadecanoyl-phosphatidic acid phosphatase
   Water + 1,2-dianteisoheptadecanoyl-sn-glycerol 3-phosphate (14-methyl-hexadecanoyl, anteiso-C17) -> 1,2-Dianteisoheptadecanoyl-sn-glycerol + hydrogenphosphate  (cytosol)

51. anteisoheptadecanoyl-Diacylglycerol kinase
   1,2-Dianteisoheptadecanoyl-sn-glycerol + ATP -> ADP + proton + 1,2-dianteisoheptadecanoyl-sn-glycerol 3-phosphate (14-methyl-hexadecanoyl, anteiso-C17)  (cytosol)
   Genes: g.27712.CDS.621

52. isoheptadecanoyl-glycerol-3-phosphate O-acyltransferase
   Glycerol 3-phosphate + fa11coa, Iso-C17:0 CoA Isoheptadecanoyl-CoA -> 1-isoheptadecanoyl-sn-glycerol 3-phosphate (15-methyl-hexadecanoyl, iso-C17) + Coenzyme A  (cytosol)
   Genes: unknown gene

53. isoheptadecanoyl-1-acylglycerol-3-phosphate O-acyltransferase
   1-isoheptadecanoyl-sn-glycerol 3-phosphate (15-methyl-hexadecanoyl, iso-C17) + fa11coa, Iso-C17:0 CoA Isoheptadecanoyl-CoA -> Coenzyme A + 1,2-diisoheptadecanoyl-sn-glycerol 3-phosphate (15-methyl-hexadecanoyl, iso-C17)  (cytosol)
   Genes: g.27712.CDS.562 or g.27712.CDS.1116 or g.27712.CDS.1415

54. isoheptadecanoyl-phosphatidate cytidylyltransferase
   CTP + proton + 1,2-diisoheptadecanoyl-sn-glycerol 3-phosphate (15-methyl-hexadecanoyl, iso-C17) -> CDP-1,2-diisoheptadecanoylglycerol (15-methyl-hexadecanoyl, iso-C17) + Diphosphate  (cytosol)
   Genes: g.27712.CDS.433 or g.27712.CDS.1613

55. isoheptadecanoyl-CDPdiacylglycerolsn-glycerol-3-phosphate 3-phosphatidyltransferase
   CDP-1,2-diisoheptadecanoylglycerol (15-methyl-hexadecanoyl, iso-C17) + Glycerol 3-phosphate -> CMP + proton + Phosphatidylglycerophosphate (15-methyl-hexadecanoyl, iso-C17)  (cytosol)
   Genes: g.27712.CDS.451

56. isoheptadecanoyl-Phosphatidylglycerophosphate phosphohydrolase
   Water + Phosphatidylglycerophosphate (15-methyl-hexadecanoyl, iso-C17) -> Phosphatidylglycerol (15-methyl-hexadecanoyl, iso-C17) + hydrogenphosphate  (cytosol)
   Genes: g.27712.CDS.1438

57. isoheptadecanoyl-CDPdiacylglycerol-serine O-phosphatidyltransferase
   CDP-1,2-diisoheptadecanoylglycerol (15-methyl-hexadecanoyl, iso-C17) + L-serine -> CMP + proton + Phosphatidylserine (15-methyl-hexadecanoyl, iso-C17)  (cytosol)
   Genes: g.27712.CDS.256

58. isoheptadecanoyl-phosphatidylserine decarboxylase
   proton + Phosphatidylserine (15-methyl-hexadecanoyl, iso-C17) -> carbon dioxide + Phosphatidylethanolamine (15-methyl-hexadecanoyl, iso-C17)  (cytosol)
   Genes: g.27712.CDS.147

59. isoheptadecanoyl-phosphatidic acid phosphatase
   Water + 1,2-diisoheptadecanoyl-sn-glycerol 3-phosphate (15-methyl-hexadecanoyl, iso-C17) -> 1,2-Diisoheptadecanoyl-sn-glycerol + hydrogenphosphate  (cytosol)

60. isoheptadecanoyl-Diacylglycerol kinase
   1,2-Diisoheptadecanoyl-sn-glycerol + ATP -> ADP + proton + 1,2-diisoheptadecanoyl-sn-glycerol 3-phosphate (15-methyl-hexadecanoyl, iso-C17)  (cytosol)
   Genes: g.27712.CDS.621

61. glycerol-3-phosphate dehydrogenase (ubiquinone-8)
   Glycerol 3-phosphate + Ubiquinone-8 -> Dihydroxyacetone phosphate + Ubiquinol-8  (cytosol)
   Genes: g.27712.CDS.1885

62. glycerol-3-phosphate dehydrogenase (menaquinone-8)
   Glycerol 3-phosphate + Menaquinone 8 -> Dihydroxyacetone phosphate + Menaquinol 8  (cytosol)
   Genes: g.27712.CDS.1885

63. glycerol-3-phosphate dehydrogenase (demethylmenaquinone-8), EC 1.1.99.5
   2-Demethylmenaquinone 8 + Glycerol 3-phosphate -> 2-Demethylmenaquinol 8 + Dihydroxyacetone phosphate  (cytosol)
   Genes: g.27712.CDS.1885

64. Phosphatidylglycerol synthase (n-C12:0), EC 2.7.8.5
   CDP-1,2-didodecanoylglycerol + Glycerol 3-phosphate -> CMP + proton + Phosphatidylglycerophosphate (didodecanoyl, n-C12:0)  (cytosol)
   Genes: g.27712.CDS.451

65. phosphatidylglycerol phosphate phosphatase (n-C14:0), EC 3.1.3.27
   Water + Phosphatidylglycerophosphate (didodecanoyl, n-C12:0) -> Phosphatidylglycerol (didodecanoyl, n-C12:0) + hydrogenphosphate  (cytosol)
   Genes: g.27712.CDS.1438

66. Phosphatidylglycerol synthase (n-C14:1)
   CDP-1,2-ditetradec-7-enoylglycerol + Glycerol 3-phosphate -> CMP + proton + Phosphatidylglycerophosphate (ditetradec-7-enoyl, n-C14:1)  (cytosol)
   Genes: g.27712.CDS.451

67. phosphatidylglycerol phosphate phosphatase (n-C14:1)
   Water + Phosphatidylglycerophosphate (ditetradec-7-enoyl, n-C14:1) -> Phosphatidylglycerol (ditetradec-7-enoyl, n-C14:1) + hydrogenphosphate  (cytosol)
   Genes: g.27712.CDS.1438

68. Phosphatidylglycerol synthase (n-C16:0), EC 2.7.8.5
   CDP-1,2-dihexadecanoylglycerol + Glycerol 3-phosphate -> CMP + proton + Phosphatidylglycerophosphate (dihexadecanoyl, n-C16:0)  (cytosol)
   Genes: g.27712.CDS.451

69. phosphatidylglycerol phosphate phosphatase (n-C16:0), EC 3.1.3.27
   Water + Phosphatidylglycerophosphate (dihexadecanoyl, n-C16:0) -> Phosphatidylglycerol (dihexadecanoyl, n-C16:0) + hydrogenphosphate  (cytosol)
   Genes: g.27712.CDS.1438

70. Phosphatidylglycerol synthase (n-C16:1), EC 2.7.8.5
   CDP-1,2-dihexadec-9-enoylglycerol + Glycerol 3-phosphate -> CMP + proton + Phosphatidylglycerophosphate (dihexadec-9-enoyl, n-C16:1)  (cytosol)
   Genes: g.27712.CDS.451

71. phosphatidylglycerol phosphate phosphatase (n-C16:1), EC 3.1.3.27
   Water + Phosphatidylglycerophosphate (dihexadec-9-enoyl, n-C16:1) -> Phosphatidylglycerol (dihexadec-9-enoyl, n-C16:1) + hydrogenphosphate  (cytosol)
   Genes: g.27712.CDS.1438

72. Phosphatidylglycerol synthase (n-C18:1), EC 2.7.8.5
   CDP-1,2-dioctadec-11-enoylglycerol + Glycerol 3-phosphate -> CMP + proton + Phosphatidylglycerophosphate (dioctadec-11-enoyl, n-C18:1)  (cytosol)
   Genes: g.27712.CDS.451

73. phosphatidylglycerol phosphate phosphatase (n-C18:1), EC 3.1.3.27
   Water + Phosphatidylglycerophosphate (dioctadec-11-enoyl, n-C18:1) -> Phosphatidylglycerol (dioctadec-11-enoyl, n-C18:1) + hydrogenphosphate  (cytosol)
   Genes: g.27712.CDS.1438

74. anteisopentadecanoyl-CDPdiacylglycerolsn-glycerol-3-phosphate 3-phosphatidyltransferase
   CDP-1,2-dianteisopentadecanoylglycerol (12-methyl-tetradecanoyl, anteiso-C15) + Glycerol 3-phosphate -> CMP + proton + Phosphatidylglycerophosphate (12-methyl-tetradecanoyl, anteiso-C15)  (cytosol)
   Genes: g.27712.CDS.451

75. anteisopentadecanoyl-Phosphatidylglycerophosphate phosphohydrolase
   Water + Phosphatidylglycerophosphate (12-methyl-tetradecanoyl, anteiso-C15) -> Phosphatidylglycerol (12-methyl-tetradecanoyl, anteiso-C15) + hydrogenphosphate  (cytosol)
   Genes: g.27712.CDS.1438

76. isotetradecanoyl-CDPdiacylglycerolsn-glycerol-3-phosphate 3-phosphatidyltransferase
   CDP-1,2-diisotetradecanoylglycerol (12-methyl-tridecanoyl, iso-C14) + Glycerol 3-phosphate -> CMP + proton + Phosphatidylglycerophosphate (12-methyltridecanoyl, iso-C14)  (cytosol)
   Genes: g.27712.CDS.451

77. isotetradecanoyl-Phosphatidylglycerophosphate phosphohydrolase
   Water + Phosphatidylglycerophosphate (12-methyltridecanoyl, iso-C14) -> Phosphatidylglycerol (12-methyltridecanoyl, iso-C14) + hydrogenphosphate  (cytosol)
   Genes: g.27712.CDS.1438

78. isopentadecanoyl-CDPdiacylglycerolsn-glycerol-3-phosphate 3-phosphatidyltransferase
   CDP-1,2-diisopentadecanoylglycerol (13-methyl-tetradecanoyl, iso-C15) + Glycerol 3-phosphate -> CMP + proton + Phosphatidylglycerophosphate (13-methyltetradecanoyl, iso-C15)  (cytosol)
   Genes: g.27712.CDS.451

79. isopentadecanoyl-Phosphatidylglycerophosphate phosphohydrolase
   Water + Phosphatidylglycerophosphate (13-methyltetradecanoyl, iso-C15) -> Phosphatidylglycerol (13-methyltetradecanoyl, iso-C15) + hydrogenphosphate  (cytosol)
   Genes: g.27712.CDS.1438

80. isohexadecanoyl-CDPdiacylglycerolsn-glycerol-3-phosphate 3-phosphatidyltransferase
   CDP-1,2-diisohexadecanoylglycerol (14-methyl-pentadecanoyl, iso-C16) + Glycerol 3-phosphate -> CMP + proton + Phosphatidylglycerophosphate (14-methylpentadecanoyl, iso-C16)  (cytosol)
   Genes: g.27712.CDS.451

81. isohexadecanoyl-Phosphatidylglycerophosphate phosphohydrolase
   Water + Phosphatidylglycerophosphate (14-methylpentadecanoyl, iso-C16) -> Phosphatidylglycerol (14-methylpentadecanoyl, iso-C16) + hydrogenphosphate  (cytosol)
   Genes: g.27712.CDS.1438

82. Phosphatidylserine syntase (n-C14:0)
   CDP-1,2-ditetradecanoylglycerol + L-serine -> CMP + proton + phosphatidylserine (ditetradecanoyl, n-C14:0)  (cytosol)
   Genes: g.27712.CDS.256

83. Phosphatidylserine decarboxylase (n-C14:0)
   proton + phosphatidylserine (ditetradecanoyl, n-C14:0) -> carbon dioxide + phosphatidylethanolamine (ditetradecanoyl, n-C14:0)  (cytosol)
   Genes: g.27712.CDS.147

84. palmitoyl-1-acylglycerol-3-phosphate O-acyltransferase
   1-hexadecanoyl-sn-glycerol 3-phosphate + Palmitoyl-CoA (n-C16:0CoA) -> Coenzyme A + 1,2-dihexadecanoyl-sn-glycerol 3-phosphate  (cytosol)
   Genes: g.27712.CDS.1415 or g.27712.CDS.1116 or g.27712.CDS.562

85. CDP-diacylglycerol synthetase (n-C16:0), EC 2.7.7.41
   CTP + proton + 1,2-dihexadecanoyl-sn-glycerol 3-phosphate -> CDP-1,2-dihexadecanoylglycerol + Diphosphate  (cytosol)
   Genes: g.27712.CDS.1613 or g.27712.CDS.433

86. Phosphatidylserine syntase (n-C16:0), EC 2.7.8.8
   CDP-1,2-dihexadecanoylglycerol + L-serine -> CMP + proton + phosphatidylserine (dihexadecanoyl, n-C16:0)  (cytosol)
   Genes: g.27712.CDS.256

87. Phosphatidylserine decarboxylase (n-C16:0), EC 4.1.1.65
   proton + phosphatidylserine (dihexadecanoyl, n-C16:0) -> carbon dioxide + phosphatidylethanolamine (dihexadecanoyl, n-C16:0)  (cytosol)
   Genes: g.27712.CDS.147

88. isotetradecanoyl-1-acylglycerol-3-phosphate O-acyltransferase
   1-isotetradecanoyl-sn-glycerol 3-phosphate (12-methyl-tridecanoyl, iso-C14) + fa1coa,Iso-C14:0 CoA Isotetradecanoyl-CoA -> Coenzyme A + proton + 1,2-diisotetradecanoyl-sn-glycerol 3-phosphate (12-methyl-tridecanoyl, iso-C14)  (cytosol)
   Genes: g.27712.CDS.562 or g.27712.CDS.1116 or g.27712.CDS.1415

89. isotetradecanoyl-phosphatidate cytidylyltransferase
   CTP + proton + 1,2-diisotetradecanoyl-sn-glycerol 3-phosphate (12-methyl-tridecanoyl, iso-C14) -> CDP-1,2-diisotetradecanoylglycerol (12-methyl-tridecanoyl, iso-C14) + Diphosphate  (cytosol)
   Genes: g.27712.CDS.433 or g.27712.CDS.1613

90. isotetradecanoyl-CDPdiacylglycerol-serine O-phosphatidyltransferase
   CDP-1,2-diisotetradecanoylglycerol (12-methyl-tridecanoyl, iso-C14) + L-serine -> CMP + proton + Phosphatidylserine (12-methyl-tridecanoyl, iso-C14)  (cytosol)
   Genes: g.27712.CDS.256

91. isotetradecanoyl-phosphatidylserine decarboxylase
   proton + Phosphatidylserine (12-methyl-tridecanoyl, iso-C14) -> carbon dioxide + Phosphatidylethanolamine (12-methyl-tridecanoyl, iso-C14)  (cytosol)
   Genes: g.27712.CDS.147

92. isopentadecanoyl-1-acylglycerol-3-phosphate O-acyltransferase
   1-isopentadecanoyl-sn-glycerol 3-phosphate (13-methyl-tetradecanoyl, iso-C15) + fa3coa,Iso-C15:0 CoA Isopentadecanoyl-CoA -> Coenzyme A + proton + 1,2-diisopentadecanoyl-sn-glycerol 3-phosphate (13-methyl-tetradecanoyl, iso-C15)  (cytosol)
   Genes: g.27712.CDS.1116 or g.27712.CDS.1415 or g.27712.CDS.562

93. isopentadecanoyl-phosphatidate cytidylyltransferase
   CTP + proton + 1,2-diisopentadecanoyl-sn-glycerol 3-phosphate (13-methyl-tetradecanoyl, iso-C15) -> CDP-1,2-diisopentadecanoylglycerol (13-methyl-tetradecanoyl, iso-C15) + Diphosphate  (cytosol)
   Genes: g.27712.CDS.433 or g.27712.CDS.1613

94. isopentadecanoyl-CDPdiacylglycerol-serine O-phosphatidyltransferase
   CDP-1,2-diisopentadecanoylglycerol (13-methyl-tetradecanoyl, iso-C15) + L-serine -> CMP + proton + Phosphatidylserine (13-methyl-tetradecanoyl, iso-C15)  (cytosol)
   Genes: g.27712.CDS.256

95. isopentadecanoyl-phosphatidylserine decarboxylase
   proton + Phosphatidylserine (13-methyl-tetradecanoyl, iso-C15) -> carbon dioxide + Phosphatidylethanolamine (13-methyl-tetradecanoyl, iso-C15)  (cytosol)
   Genes: g.27712.CDS.147

96. isohexadecanoyl-1-acylglycerol-3-phosphate O-acyltransferase
   1-isohexadecanoyl-sn-glycerol 3-phosphate (14-methyl-pentadecanoyl, iso-C16) + fa6coa,Iso-C16:0 CoA Isohexadecanoyl-CoA -> Coenzyme A + proton + 1,2-diisohexadecanoyl-sn-glycerol 3-phosphate (14-methyl-pentadecanoyl, iso-C16)  (cytosol)
   Genes: g.27712.CDS.562 or g.27712.CDS.1116 or g.27712.CDS.1415

97. isohexadecanoyl-phosphatidate cytidylyltransferase
   CTP + proton + 1,2-diisohexadecanoyl-sn-glycerol 3-phosphate (14-methyl-pentadecanoyl, iso-C16) -> CDP-1,2-diisohexadecanoylglycerol (14-methyl-pentadecanoyl, iso-C16) + Diphosphate  (cytosol)
   Genes: g.27712.CDS.433 or g.27712.CDS.1613

98. isohexadecanoyl-CDPdiacylglycerol-serine O-phosphatidyltransferase
   CDP-1,2-diisohexadecanoylglycerol (14-methyl-pentadecanoyl, iso-C16) + L-serine -> CMP + proton + Phosphatidylserine (14-methyl-pentadecanoyl, iso-C16)  (cytosol)
   Genes: g.27712.CDS.256

99. isohexadecanoyl-phosphatidylserine decarboxylase
   proton + Phosphatidylserine (14-methyl-pentadecanoyl, iso-C16) -> carbon dioxide + Phosphatidylethanolamine (14-methyl-pentadecanoyl, iso-C16)  (cytosol)
   Genes: g.27712.CDS.147

100. anteisopentadecanoyl-1-acylglycerol-3-phosphate O-acyltransferase
   1-anteisopentadecanoyl-sn-glycerol 3-phosphate (12-methyl-tetradecanoyl, anteiso-C15) + fa4coa,Anteiso-C15:0 CoA Anteisopentadecanoyl-CoA -> Coenzyme A + proton + 1,2-dianteisopentadecanoyl-sn-glycerol 3-phosphate (12-methyl-tetradecanoyl, anteiso-C15)  (cytosol)
   Genes: g.27712.CDS.1415 or g.27712.CDS.1116 or g.27712.CDS.562

101. anteisopentadecanoyl-phosphatidate cytidylyltransferase
   CTP + proton + 1,2-dianteisopentadecanoyl-sn-glycerol 3-phosphate (12-methyl-tetradecanoyl, anteiso-C15) -> CDP-1,2-dianteisopentadecanoylglycerol (12-methyl-tetradecanoyl, anteiso-C15) + Diphosphate  (cytosol)
   Genes: g.27712.CDS.433 or g.27712.CDS.1613

102. anteisopentadecanoyl-CDPdiacylglycerol-serine O-phosphatidyltransferase
   CDP-1,2-dianteisopentadecanoylglycerol (12-methyl-tetradecanoyl, anteiso-C15) + L-serine -> CMP + proton + Phosphatidylserine (12-methyl-tetradecanoyl, anteiso-C15)  (cytosol)
   Genes: g.27712.CDS.256

103. anteisopentadecanoyl-phosphatidylserine decarboxylase
   proton + Phosphatidylserine (12-methyl-tetradecanoyl, anteiso-C15) -> carbon dioxide + Phosphatidylethanolamine (12-methyl-tetradecanoyl, anteiso-C15)  (cytosol)
   Genes: g.27712.CDS.147

104. CDP-diacylglycerol synthetase (n-C12:0), EC 2.7.7.41
   CTP + proton + 1,2-didodecanoyl-sn-glycerol 3-phosphate -> CDP-1,2-didodecanoylglycerol + Diphosphate  (cytosol)
   Genes: g.27712.CDS.1613 or g.27712.CDS.433

105. Phosphatidylserine syntase (n-C12:0), EC 2.7.8.8
   CDP-1,2-didodecanoylglycerol + L-serine -> CMP + proton + phosphatidylserine (didodecanoyl, n-C12:0)  (cytosol)
   Genes: g.27712.CDS.256

106. Phosphatidylserine decarboxylase (n-C12:0), EC 4.1.1.65
   proton + phosphatidylserine (didodecanoyl, n-C12:0) -> carbon dioxide + phosphatidylethanolamine (didodecanoyl, n-C12:0)  (cytosol)
   Genes: g.27712.CDS.147

107. 1-tetradec-7-enoyl-sn-glycerol 3-phosphate O-acyltransferase (n-C14:1), EC 2.3.1.51
   1-tetradec-7-enoyl-sn-glycerol 3-phosphate + cis-tetradec-7-enoyl-[acyl-carrier protein] (n-C14:1) -> acyl carrier protein + 1,2-ditetradec-7-enoyl-sn-glycerol 3-phosphate  (cytosol)
   Genes: g.27712.CDS.562 or g.27712.CDS.1116 or g.27712.CDS.1415

108. CDP-diacylglycerol synthetase (n-C14:1), EC 2.7.7.41
   CTP + proton + 1,2-ditetradec-7-enoyl-sn-glycerol 3-phosphate -> CDP-1,2-ditetradec-7-enoylglycerol + Diphosphate  (cytosol)
   Genes: g.27712.CDS.433 or g.27712.CDS.1613

109. Phosphatidylserine syntase (n-C14:1)
   CDP-1,2-ditetradec-7-enoylglycerol + L-serine -> CMP + proton + phosphatidylserine (ditetradec-7-enoyl, n-C14:1)  (cytosol)
   Genes: g.27712.CDS.256

110. Phosphatidylserine decarboxylase (n-C14:1)
   proton + phosphatidylserine (ditetradec-7-enoyl, n-C14:1) -> carbon dioxide + phosphatidylethanolamine (ditetradec-7-enoyl, n-C14:1)  (cytosol)
   Genes: g.27712.CDS.147

111. 1-hexadecanoyl-sn-glycerol 3-phosphate O-acyltransferase (n-C16:0), EC 2.3.1.51
   1-hexadecanoyl-sn-glycerol 3-phosphate + Palmitoyl-ACP (n-C16:0ACP) -> acyl carrier protein + 1,2-dihexadecanoyl-sn-glycerol 3-phosphate  (cytosol)
   Genes: g.27712.CDS.1116 or g.27712.CDS.1415 or g.27712.CDS.562

112. 1-hexadec-7-enoyl-sn-glycerol 3-phosphate O-acyltransferase (n-C16:1), EC 2.3.1.51
   1-hexadec-9-enoyl-sn-glycerol 3-phosphate + cis-hexadec-9-enoyl-[acyl-carrier protein] (n-C16:1) -> acyl carrier protein + 1,2-dihexadec-9-enoyl-sn-glycerol 3-phosphate  (cytosol)
   Genes: g.27712.CDS.1116 or g.27712.CDS.1415 or g.27712.CDS.562

113. CDP-diacylglycerol synthetase (n-C16:1), EC 2.7.7.41
   CTP + proton + 1,2-dihexadec-9-enoyl-sn-glycerol 3-phosphate -> CDP-1,2-dihexadec-9-enoylglycerol + Diphosphate  (cytosol)
   Genes: g.27712.CDS.1613 or g.27712.CDS.433

114. Phosphatidylserine syntase (n-C16:1), EC 2.7.8.8
   CDP-1,2-dihexadec-9-enoylglycerol + L-serine -> CMP + proton + phosphatidylserine (dihexadec-9-enoyl, n-C16:1)  (cytosol)
   Genes: g.27712.CDS.256

115. Phosphatidylserine decarboxylase (n-C16:1), EC 4.1.1.65
   proton + phosphatidylserine (dihexadec-9-enoyl, n-C16:1) -> carbon dioxide + phosphatidylethanolamine (dihexadec-9enoyl, n-C16:1)  (cytosol)
   Genes: g.27712.CDS.147

116. 1-octadec-7-enoyl-sn-glycerol 3-phosphate O-acyltransferase (n-C18:1), EC 2.3.1.51
   1-octadec-11-enoyl-sn-glycerol 3-phosphate + cis-octadec-11-enoyl-[acyl-carrier protein] (n-C18:1) -> acyl carrier protein + 1,2-dioctadec-11-enoyl-sn-glycerol 3-phosphate  (cytosol)
   Genes: g.27712.CDS.562 or g.27712.CDS.1116 or g.27712.CDS.1415

117. CDP-diacylglycerol synthetase (n-C18:1), EC 2.7.7.41
   CTP + proton + 1,2-dioctadec-11-enoyl-sn-glycerol 3-phosphate -> CDP-1,2-dioctadec-11-enoylglycerol + Diphosphate  (cytosol)
   Genes: g.27712.CDS.433 or g.27712.CDS.1613

118. Phosphatidylserine syntase (n-C18:1), EC 2.7.8.8
   CDP-1,2-dioctadec-11-enoylglycerol + L-serine -> CMP + proton + phosphatidylserine (dioctadec-11-enoyl, n-C18:1)  (cytosol)
   Genes: g.27712.CDS.256

119. Phosphatidylserine decarboxylase (n-C18:1), EC 4.1.1.65
   proton + phosphatidylserine (dioctadec-11-enoyl, n-C18:1) -> carbon dioxide + phosphatidylethanolamine (dioctadec-11-enoyl, n-C18:1)  (cytosol)
   Genes: g.27712.CDS.147

120. S-adenosylhomocysteine nucleosidase, EC 3.2.2.9
   S-Adenosyl-L-homocysteine + Water -> Adenine + S-Ribosyl-L-homocysteine  (cytosol)

121. diacylglycerol kinase (n-C12:0)
   1,2-Diacyl-sn-glycerol (didodecanoyl, n-C12:0) + ATP -> ADP + proton + 1,2-didodecanoyl-sn-glycerol 3-phosphate  (cytosol)
   Genes: g.27712.CDS.621

122. diacylglycerol kinase (n-C14:0)
   1,2-Diacyl-sn-glycerol (ditetradecanoyl, n-C14:0) + ATP -> ADP + proton + 1,2-ditetradecanoyl-sn-glycerol 3-phosphate  (cytosol)
   Genes: g.27712.CDS.621

123. diacylglycerol kinase (n-C14:1)
   1,2-Diacyl-sn-glycerol (ditetradec-7-enoyl, n-C14:1) + ATP -> ADP + proton + 1,2-ditetradec-7-enoyl-sn-glycerol 3-phosphate  (cytosol)
   Genes: g.27712.CDS.621

124. diacylglycerol kinase (n-C16:0), EC 2.7.1.107
   1,2-Diacyl-sn-glycerol (dihexadecanoyl, n-C16:0) + ATP -> ADP + proton + 1,2-dihexadecanoyl-sn-glycerol 3-phosphate  (cytosol)
   Genes: g.27712.CDS.621

125. diacylglycerol kinase (n-C16:1)
   1,2-Diacyl-sn-glycerol (dihexadec-9-enoyl, n-C16:1) + ATP -> ADP + proton + 1,2-dihexadec-9-enoyl-sn-glycerol 3-phosphate  (cytosol)
   Genes: g.27712.CDS.621

126. diacylglycerol kinase (n-C18:1)
   1,2-Diacyl-sn-glycerol (dioctadec-11-enoyl, n-C18:1) + ATP -> ADP + proton + 1,2-dioctadec-11-enoyl-sn-glycerol 3-phosphate  (cytosol)
   Genes: g.27712.CDS.621

127. Glycerophosphodiester Phosphodiesterase (Glycerophosphocholine), EC 3.1.4.2, 3.1.4.46
   sn-Glycero-3-phosphocholine + Water -> Choline + Glycerol 3-phosphate + proton  (cytosol)
   Genes: g.27712.CDS.426

128. Glycerophosphodiester phosphodiesterase (Glycerophosphoethanolamine), EC 3.1.4.2, 3.1.4.46
   sn-Glycero-3-phosphoethanolamine + Water -> Ethanolamine + Glycerol 3-phosphate + proton  (cytosol)
   Genes: g.27712.CDS.426

129. Glycerophosphodiester phosphodiesterase (Glycerophosphoglycerol), EC 3.1.4.46
   Glycerophosphoglycerol + Water -> Glycerol 3-phosphate + Glycerol + proton  (cytosol)
   Genes: g.27712.CDS.426

130. anteisopentadecanoyl-Diacylglycerol kinase
   1,2-Dianteisopentadecanoyl-sn-glycerol + ATP -> ADP + proton + 1,2-dianteisopentadecanoyl-sn-glycerol 3-phosphate (12-methyl-tetradecanoyl, anteiso-C15)  (cytosol)
   Genes: g.27712.CDS.621

131. isohexadecanoyl-Diacylglycerol kinase
   1,2-Diisohexadecanoyl-sn-glycerol + ATP -> ADP + proton + 1,2-diisohexadecanoyl-sn-glycerol 3-phosphate (14-methyl-pentadecanoyl, iso-C16)  (cytosol)
   Genes: g.27712.CDS.621

132. isopentadecanoyl-Diacylglycerol kinase
   1,2-Diisopentadecanoyl-sn-glycerol + ATP -> ADP + proton + 1,2-diisopentadecanoyl-sn-glycerol 3-phosphate (13-methyl-tetradecanoyl, iso-C15)  (cytosol)
   Genes: g.27712.CDS.621

133. isotetradecanoyl-Diacylglycerol kinase
   1,2-Diisotetradecanoyl-sn-glycerol + ATP -> ADP + proton + 1,2-diisotetradecanoyl-sn-glycerol 3-phosphate (12-methyl-tridecanoyl, iso-C14)  (cytosol)
   Genes: g.27712.CDS.621

134. Phosphoethanolamine Cytidyltransferase, EC 2.7.7.14
   CTP + O-phosphonatoethanaminium(1-) + proton -> CDP-ethanolamine(1-) + Diphosphate  (cytosol)
   Genes: g.27712.CDS.1402

Genes: g.27712.CDS.1988, g.27712.CDS.562, g.27712.CDS.1116, g.27712.CDS.1415, g.27712.CDS.771, g.27712.CDS.621, g.27712.CDS.1613, g.27712.CDS.433, g.27712.CDS.1009, g.27712.CDS.1885, g.27712.CDS.1709, g.27712.CDS.1617, g.27712.CDS.426, g.27712.CDS.1402, g.27712.CDS.1438, g.27712.CDS.451, g.27712.CDS.147, g.27712.CDS.256

Subsystem: Glycerophospholipid metabolism